Tyrosine metabolism in Hoylesella marshii DSM 16973 = JCM 13450
Subsystem of 862515.4 (emmamglass/ProbioticsAndWomensHealth), a genome-scale metabolic model of Hoylesella marshii DSM 16973 = JCM 13450. It holds 3 reactions and 1 gene.
The model file names no subsystems; reactions are grouped by the subsystem or pathway that their identifiers have in BiGG, VMH, KEGG or MetaCyc, so a group may be only a fragment of its pathway.
The model names genes by KEGG entries, such as bfs:BF9343_3680. These are probably homologs, not this organism's own genes.

- 3-Fumarylpyruvate + H2O => Pyruvate + H+ + Fumarate in the cytosol. 3-Fumarylpyruvate Fumarylhydrolase (EC 3.7.1.-, 3.7.1.20, 3.7.1.5), encoded by bfs:BF9343_3680.
- 2 p-hydroxyphenylpyruvate + O2 => 2 4-Hydroxyphenylacetate + 2 CO2 in the cytosol. 4-Hydroxyphenylpyruvate:oxygen oxidoreductase (decarboxylating) (EC 1.2.3.13), no gene assigned.
- H2O + L-Tyrosine => Phenol + NH3 + Pyruvate in the cytosol. L-Tyrosine Phenol-Lyase (Deaminating; Pyruvate-Forming) (EC 4.1.99.2), no gene assigned.